eco_can_v1 (matthewmoore1/Limonene-Project): Glycerophospholipid metabolism (part 2 of 2)
Organism: Escherichia coli str. K-12 substr. MG1655
248 reactions and 26 genes.
The model file names no subsystems; reactions are grouped by the subsystem or pathway that their identifiers have in BiGG, VMH, KEGG or MetaCyc, so a group may be only a fragment of its pathway.

125. 2-acyl-glycerophospho-glycerol acyltransferase (n-C18:1)
   2-Acyl-sn-glycero-3-phosphoglycerol (n-C18:1) + ATP + octadecenoate (n-C18:1) → AMP + Phosphatidylglycerol (dioctadec-11-enoyl, n-C18:1) + Diphosphate  (cytoplasm)
   Genes: aas [b2836]

126. apolipoprotein N-acyltransferase (phosphatidylethanolamine, periplasm)
   applipoprotein + phosphatidylethanolamine (dihexadecanoyl, n-C16:0) → 2-Acyl-sn-glycero-3-phosphoethanolamine (n-C16:0) + lipoprotein  (periplasm)
   Genes: lnt [b0657] and lpp [b1677]

127. aldose reductase (acetol)
   Acetol + H+ + NADH → (R)-Propane-1,2-diol + NAD+  (cytoplasm)
   Genes: gldA [b3945]

128. Glycerophosphodiester phosphodiesterase (Glycerophosphocholine), EC 3.1.4.2, 3.1.4.46
   sn-Glycero-3-phosphocholine + H2O → Choline + Glycerol 3-phosphate + H+  (cytoplasm)
   Genes: ugpQ [b3449]

129. Glycerophosphodiester phosphodiesterase (Glycerophosphocholine), EC 3.1.4.2, 3.1.4.46
   sn-Glycero-3-phosphocholine + H2O → Choline + Glycerol 3-phosphate + H+  (periplasm)
   Genes: glpQ [b2239]

130. Glycerophosphodiester phosphodiesterase (Glycerophosphoserine), EC 3.1.4.46
   Glycerophosphoserine + H2O → Glycerol 3-phosphate + H+ + L-Serine  (cytoplasm)
   Genes: ugpQ [b3449]

131. Glycerophosphodiester phosphodiesterase (Glycerophosphoserine), EC 3.1.4.46
   Glycerophosphoserine + H2O → Glycerol 3-phosphate + H+ + L-Serine  (periplasm)
   Genes: glpQ [b2239]

132. Glycerophosphodiester phosphodiesterase (Glycerophosphoinositol), EC 3.1.4.44
   sn-Glycero-3-phospho-1-inositol + H2O → Glycerol 3-phosphate + H+ + myo-Inositol  (cytoplasm)
   Genes: ugpQ [b3449]

133. Glycerophosphodiester phosphodiesterase (Glycerophosphoinositol), EC 3.1.4.44
   sn-Glycero-3-phospho-1-inositol + H2O → Glycerol 3-phosphate + H+ + myo-Inositol  (periplasm)
   Genes: glpQ [b2239]

134. Lysophospholipase L2 (2-acylglycerophosphotidate, n-C12:0), EC 3.1.1.5
   2-dodecanoyl-sn-glycerol 3-phosphate + H2O → Dodecanoate (n-C12:0) + Glycerol 3-phosphate + 2 H+  (cytoplasm)
   Genes: pldB [b3825]

135. Lysophospholipase L2 (2-acylglycerophosphotidate, n-C14:0), EC 3.1.1.5
   2-tetradecanoyl-sn-glycerol 3-phosphate + H2O → Glycerol 3-phosphate + 2 H+ + tetradecanoate (n-C14:0)  (cytoplasm)
   Genes: pldB [b3825]

136. Lysophospholipase L2 (2-acylglycerophosphotidate, n-C14:1), EC 3.1.1.5
   2-tetradec-7-enoyl-sn-glycerol 3-phosphate + H2O → Glycerol 3-phosphate + 2 H+ + tetradecenoate (n-C14:1)  (cytoplasm)
   Genes: pldB [b3825]

137. Lysophospholipase L2 (2-acylglycerophosphotidate, n-C16:0), EC 3.1.1.5
   2-hexadecanoyl-sn-glycerol 3-phosphate + H2O → Glycerol 3-phosphate + 2 H+ + Hexadecanoate (n-C16:0)  (cytoplasm)
   Genes: pldB [b3825]

138. Lysophospholipase L2 (2-acylglycerophosphotidate, n-C16:1)
   2-hexadec-9-enoyl-sn-glycerol 3-phosphate + H2O → Glycerol 3-phosphate + 2 H+ + Hexadecenoate (n-C16:1)  (cytoplasm)
   Genes: pldB [b3825]

139. Lysophospholipase L2 (2-acylglycerophosphotidate, n-C18:0), EC 3.1.1.5
   2-octadecanoyl-sn-glycerol 3-phosphate + H2O → Glycerol 3-phosphate + 2 H+ + octadecanoate (n-C18:0)  (cytoplasm)
   Genes: pldB [b3825]

140. Lysophospholipase L2 (2-acylglycerophosphotidate, n-C18:1)
   2-octadec-11-enoyl-sn-glycerol 3-phosphate + H2O → Glycerol 3-phosphate + 2 H+ + octadecenoate (n-C18:1)  (cytoplasm)
   Genes: pldB [b3825]

141. Lysophospholipase L2 (2-acylglycerophosphoethanolamine, n-C12:0)
   2-Acyl-sn-glycero-3-phosphoethanolamine (n-C12:0) + H2O → Dodecanoate (n-C12:0) + sn-Glycero-3-phosphoethanolamine + H+  (cytoplasm)
   Genes: pldB [b3825]

142. Lysophospholipase L2 (2-acylglycerophosphoethanolamine, n-C14:0)
   2-Acyl-sn-glycero-3-phosphoethanolamine (n-C14:0) + H2O → sn-Glycero-3-phosphoethanolamine + H+ + tetradecanoate (n-C14:0)  (cytoplasm)
   Genes: pldB [b3825]

143. Lysophospholipase L2 (2-acylglycerophosphoethanolamine, n-C14:1)
   2-Acyl-sn-glycero-3-phosphoethanolamine (n-C14:1) + H2O → sn-Glycero-3-phosphoethanolamine + H+ + tetradecenoate (n-C14:1)  (cytoplasm)
   Genes: pldB [b3825]

144. Lysophospholipase L2 (2-acylglycerophosphoethanolamine, n-C16:0), EC 3.1.1.5
   2-Acyl-sn-glycero-3-phosphoethanolamine (n-C16:0) + H2O → sn-Glycero-3-phosphoethanolamine + H+ + Hexadecanoate (n-C16:0)  (cytoplasm)
   Genes: pldB [b3825]

145. Lysophospholipase L2 (2-acylglycerophosphoethanolamine, n-C16:1)
   2-Acyl-sn-glycero-3-phosphoethanolamine (n-C16:1) + H2O → sn-Glycero-3-phosphoethanolamine + H+ + Hexadecenoate (n-C16:1)  (cytoplasm)
   Genes: pldB [b3825]

146. Lysophospholipase L2 (2-acylglycerophosphoethanolamine, n-C18:0), EC 3.1.1.5
   2-Acyl-sn-glycero-3-phosphoethanolamine (n-C18:0) + H2O → sn-Glycero-3-phosphoethanolamine + H+ + octadecanoate (n-C18:0)  (cytoplasm)
   Genes: pldB [b3825]

147. Lysophospholipase L2 (2-acylglycerophosphoethanolamine, n-C18:1)
   2-Acyl-sn-glycero-3-phosphoethanolamine (n-C18:1) + H2O → sn-Glycero-3-phosphoethanolamine + H+ + octadecenoate (n-C18:1)  (cytoplasm)
   Genes: pldB [b3825]

148. Lysophospholipase L2 (2-acylglycerophosphoglycerol, n-C12:0)
   2-Acyl-sn-glycero-3-phosphoglycerol (n-C12:0) + H2O → Dodecanoate (n-C12:0) + Glycerophosphoglycerol + H+  (cytoplasm)
   Genes: pldB [b3825]

149. Lysophospholipase L2 (2-acylglycerophosphoglycerol, n-C14:0)
   2-Acyl-sn-glycero-3-phosphoglycerol (n-C14:0) + H2O → Glycerophosphoglycerol + H+ + tetradecanoate (n-C14:0)  (cytoplasm)
   Genes: pldB [b3825]

150. Lysophospholipase L2 (2-acylglycerophosphoglycerol, n-C14:1)
   2-Acyl-sn-glycero-3-phosphoglycerol (n-C14:1) + H2O → Glycerophosphoglycerol + H+ + tetradecenoate (n-C14:1)  (cytoplasm)
   Genes: pldB [b3825]

151. Lysophospholipase L2 (2-acylglycerophosphoglycerol, n-C16:0)
   2-Acyl-sn-glycero-3-phosphoglycerol (n-C16:0) + H2O → Glycerophosphoglycerol + H+ + Hexadecanoate (n-C16:0)  (cytoplasm)
   Genes: pldB [b3825]

152. Lysophospholipase L2 (2-acylglycerophosphoglycerol, n-C16:1)
   2-Acyl-sn-glycero-3-phosphoglycerol (n-C16:1) + H2O → Glycerophosphoglycerol + H+ + Hexadecenoate (n-C16:1)  (cytoplasm)
   Genes: pldB [b3825]

153. Lysophospholipase L2 (2-acylglycerophosphoglycerol, n-C18:0)
   2-Acyl-sn-glycero-3-phosphoglycerol (n-C18:0) + H2O → Glycerophosphoglycerol + H+ + octadecanoate (n-C18:0)  (cytoplasm)
   Genes: pldB [b3825]

154. Lysophospholipase L2 (2-acylglycerophosphoglycerol, n-C18:1)
   2-Acyl-sn-glycero-3-phosphoglycerol (n-C18:1) + H2O → Glycerophosphoglycerol + H+ + octadecenoate (n-C18:1)  (cytoplasm)
   Genes: pldB [b3825]

155. phosphatidylglycerol phosphate phosphatase (periplasm, n-C14:0), EC 3.1.3.27
   H2O + Phosphatidylglycerophosphate (didodecanoyl, n-C12:0) → Phosphatidylglycerol (didodecanoyl, n-C12:0) + Phosphate  (periplasm)
   Genes: pgpA [b0418] or pgpB [b1278]

156. cardiolipin synthase (periplasmic, n-C12:0)
   2 Phosphatidylglycerol (didodecanoyl, n-C12:0) ⇌ cardiolipin (tetradodecanoyl, n-C12:0) + Glycerol  (periplasm)
   Genes: clsB [b0789] or clsA [b1249]

157. cardiolipin hydrolase (periplasm, n-C12:0)
   cardiolipin (tetradodecanoyl, n-C12:0) + H2O → H+ + 1,2-didodecanoyl-sn-glycerol 3-phosphate + Phosphatidylglycerol (didodecanoyl, n-C12:0)  (periplasm)

158. Phosphatidate phosphatase (periplasmic, n-C12:0)
   H2O + 1,2-didodecanoyl-sn-glycerol 3-phosphate → 1,2-Diacyl-sn-glycerol (didodecanoyl, n-C12:0) + Phosphate  (periplasm)
   Genes: pgpB [b1278]

159. Phospholipase A1 (phosphatidate, n-C12:0) (periplasm), EC 3.1.1.32
   H2O + 1,2-didodecanoyl-sn-glycerol 3-phosphate → 2-dodecanoyl-sn-glycerol 3-phosphate + Dodecanoate (n-C12:0)  (periplasm)
   Genes: pldA [b3821]

160. Phospholipase A2 (phosphatidate, n-C12:0) (periplasm), EC 3.1.1.4
   H2O + 1,2-didodecanoyl-sn-glycerol 3-phosphate → 1-dodecanoyl-sn-glycerol 3-phosphate + Dodecanoate (n-C12:0) + H+  (periplasm)
   Genes: pldA [b3821]

161. Lysophospholipase L1 (2-acylglycerophosphotidate, n-C12:0) (periplasm), EC 3.1.1.5
   1-dodecanoyl-sn-glycerol 3-phosphate + H2O → Dodecanoate (n-C12:0) + Glycerol 3-phosphate + H+  (periplasm)
   Genes: tesA [b0494]

162. Phospholipase A1 (phosphatidylglycerol, n-C12:0) (periplasm)
   H2O + Phosphatidylglycerol (didodecanoyl, n-C12:0) → 2-Acyl-sn-glycero-3-phosphoglycerol (n-C12:0) + Dodecanoate (n-C12:0) + H+  (periplasm)
   Genes: pldA [b3821]

163. Phospholipase A2 (phosphatidylglycerol, n-C12:0) (periplasm)
   H2O + Phosphatidylglycerol (didodecanoyl, n-C12:0) → 1-Acyl-sn-glycero-3-phosphoglycerol (n-C12:0) + Dodecanoate (n-C12:0) + H+  (periplasm)
   Genes: pldA [b3821]

164. Lysophospholipase L1 (2-acylglycerophosphoglycerol, n-C12:0) (periplasm)
   1-Acyl-sn-glycero-3-phosphoglycerol (n-C12:0) + H2O → Dodecanoate (n-C12:0) + Glycerophosphoglycerol + H+  (periplasm)
   Genes: tesA [b0494]

165. Glycerophosphodiester phosphodiesterase (Glycerophosphoglycerol), EC 3.1.4.46
   Glycerophosphoglycerol + H2O → Glycerol 3-phosphate + Glycerol + H+  (periplasm)
   Genes: glpQ [b2239]

166. cardiolipin synthase (periplasmic, n-C14:0)
   2 Phosphatidylglycerol (ditetradecanoyl, n-C14:0) ⇌ cardiolipin (tetratetradecanoyl, n-C14:0) + Glycerol  (periplasm)
   Genes: clsA [b1249] or clsB [b0789]

167. cardiolipin hydrolase (periplasm, n-C14:0)
   cardiolipin (tetratetradecanoyl, n-C14:0) + H2O → H+ + 1,2-ditetradecanoyl-sn-glycerol 3-phosphate + Phosphatidylglycerol (ditetradecanoyl, n-C14:0)  (periplasm)

168. Phosphatidate phosphatase (periplasmic, n-C14:0)
   H2O + 1,2-ditetradecanoyl-sn-glycerol 3-phosphate → 1,2-Diacyl-sn-glycerol (ditetradecanoyl, n-C14:0) + Phosphate  (periplasm)
   Genes: pgpB [b1278]

169. Phospholipase A1 (phosphatidate, n-C14:0) (periplasm), EC 3.1.1.32
   H2O + 1,2-ditetradecanoyl-sn-glycerol 3-phosphate → 2-tetradecanoyl-sn-glycerol 3-phosphate + tetradecanoate (n-C14:0)  (periplasm)
   Genes: pldA [b3821]

170. Phospholipase A2 (phosphatidate, n-C14:0) (periplasm), EC 3.1.1.4
   H2O + 1,2-ditetradecanoyl-sn-glycerol 3-phosphate → 1-tetradecanoyl-sn-glycerol 3-phosphate + H+ + tetradecanoate (n-C14:0)  (periplasm)
   Genes: pldA [b3821]

171. Lysophospholipase L1 (2-acylglycerophosphotidate, n-C14:0) (periplasm), EC 3.1.1.5
   1-tetradecanoyl-sn-glycerol 3-phosphate + H2O → Glycerol 3-phosphate + H+ + tetradecanoate (n-C14:0)  (periplasm)
   Genes: tesA [b0494]

172. Phospholipase A1 (phosphatidylglycerol, n-C14:0) (periplasm)
   H2O + Phosphatidylglycerol (ditetradecanoyl, n-C14:0) → 2-Acyl-sn-glycero-3-phosphoglycerol (n-C14:0) + H+ + tetradecanoate (n-C14:0)  (periplasm)
   Genes: pldA [b3821]

173. Phospholipase A2 (phosphatidylglycerol, n-C14:0) (periplasm)
   H2O + Phosphatidylglycerol (ditetradecanoyl, n-C14:0) → 1-Acyl-sn-glycero-3-phosphoglycerol (n-C14:0) + H+ + tetradecanoate (n-C14:0)  (periplasm)
   Genes: pldA [b3821]

174. Lysophospholipase L1 (2-acylglycerophosphoglycerol, n-C14:0) (periplasm)
   1-Acyl-sn-glycero-3-phosphoglycerol (n-C14:0) + H2O → Glycerophosphoglycerol + H+ + tetradecanoate (n-C14:0)  (periplasm)
   Genes: tesA [b0494]

175. cardiolipin synthase (periplasmic, n-C14:1)
   2 Phosphatidylglycerol (ditetradec-7-enoyl, n-C14:1) ⇌ cardiolipin (tetratetradec-7-enoyl, n-C14:1) + Glycerol  (periplasm)
   Genes: clsB [b0789] or clsA [b1249]

176. cardiolipin hydrolase (periplasm, n-C14:1)
   cardiolipin (tetratetradec-7-enoyl, n-C14:1) + H2O → H+ + 1,2-ditetradec-7-enoyl-sn-glycerol 3-phosphate + Phosphatidylglycerol (ditetradec-7-enoyl, n-C14:1)  (periplasm)

177. Phosphatidate phosphatase (periplasmic, n-C14:1)
   H2O + 1,2-ditetradec-7-enoyl-sn-glycerol 3-phosphate → 1,2-Diacyl-sn-glycerol (ditetradec-7-enoyl, n-C14:1) + Phosphate  (periplasm)
   Genes: pgpB [b1278]

178. Phospholipase A1 (phosphatidate, n-C14:1) (periplasm), EC 3.1.1.32
   H2O + 1,2-ditetradec-7-enoyl-sn-glycerol 3-phosphate → 2-tetradec-7-enoyl-sn-glycerol 3-phosphate + tetradecenoate (n-C14:1)  (periplasm)
   Genes: pldA [b3821]

179. Phospholipase A2 (phosphatidate, n-C14:1) (periplasm), EC 3.1.1.4
   H2O + 1,2-ditetradec-7-enoyl-sn-glycerol 3-phosphate → 1-tetradec-7-enoyl-sn-glycerol 3-phosphate + H+ + tetradecenoate (n-C14:1)  (periplasm)
   Genes: pldA [b3821]

180. Lysophospholipase L1 (2-acylglycerophosphotidate, n-C14:1) (periplasm), EC 3.1.1.5
   1-tetradec-7-enoyl-sn-glycerol 3-phosphate + H2O → Glycerol 3-phosphate + H+ + tetradecenoate (n-C14:1)  (periplasm)
   Genes: tesA [b0494]

181. Phospholipase A1 (phosphatidylglycerol, n-C14:1) (periplasm)
   H2O + Phosphatidylglycerol (ditetradec-7-enoyl, n-C14:1) → 2-Acyl-sn-glycero-3-phosphoglycerol (n-C14:1) + H+ + tetradecenoate (n-C14:1)  (periplasm)
   Genes: pldA [b3821]

182. Phospholipase A2 (phosphatidylglycerol, n-C14:1) (periplasm)
   H2O + Phosphatidylglycerol (ditetradec-7-enoyl, n-C14:1) → 1-Acyl-sn-glycero-3-phosphoglycerol (n-C14:1) + H+ + tetradecenoate (n-C14:1)  (periplasm)
   Genes: pldA [b3821]

183. Lysophospholipase L1 (2-acylglycerophosphoglycerol, n-C14:1) (periplasm)
   1-Acyl-sn-glycero-3-phosphoglycerol (n-C14:1) + H2O → Glycerophosphoglycerol + H+ + tetradecenoate (n-C14:1)  (periplasm)
   Genes: tesA [b0494]

184. cardiolipin synthase (periplasmic, n-C16:0)
   2 Phosphatidylglycerol (dihexadecanoyl, n-C16:0) ⇌ cardiolipin (tetrahexadecanoyl, n-C16:0) + Glycerol  (periplasm)
   Genes: clsB [b0789] or clsA [b1249]

185. cardiolipin hydrolase (periplasm, n-C16:0)
   cardiolipin (tetrahexadecanoyl, n-C16:0) + H2O → H+ + 1,2-dihexadecanoyl-sn-glycerol 3-phosphate + Phosphatidylglycerol (dihexadecanoyl, n-C16:0)  (periplasm)

186. Phosphatidate phosphatase (periplasmic, n-C16:0), EC 3.1.3.4
   H2O + 1,2-dihexadecanoyl-sn-glycerol 3-phosphate → 1,2-Diacyl-sn-glycerol (dihexadecanoyl, n-C16:0) + Phosphate  (periplasm)
   Genes: pgpB [b1278]

187. Phospholipase A1 (phosphatidate, n-C16:0) (periplasm), EC 3.1.1.32
   H2O + 1,2-dihexadecanoyl-sn-glycerol 3-phosphate → 2-hexadecanoyl-sn-glycerol 3-phosphate + Hexadecanoate (n-C16:0)  (periplasm)
   Genes: pldA [b3821]

188. Phospholipase A2 (phosphatidate, n-C16:0) (periplasm), EC 3.1.1.4
   H2O + 1,2-dihexadecanoyl-sn-glycerol 3-phosphate → 1-hexadecanoyl-sn-glycerol 3-phosphate + H+ + Hexadecanoate (n-C16:0)  (periplasm)
   Genes: pldA [b3821]

189. Lysophospholipase L1 (2-acylglycerophosphotidate, n-C16:0) (periplasm), EC 3.1.1.5
   1-hexadecanoyl-sn-glycerol 3-phosphate + H2O → Glycerol 3-phosphate + H+ + Hexadecanoate (n-C16:0)  (periplasm)
   Genes: tesA [b0494]

190. apolipoprotein N-acyltransferase (phosphatidylglycerol, periplasm)
   applipoprotein + Phosphatidylglycerol (dihexadecanoyl, n-C16:0) → 2-Acyl-sn-glycero-3-phosphoglycerol (n-C16:0) + lipoprotein  (periplasm)
   Genes: lnt [b0657] and lpp [b1677]

191. Phospholipase A1 (phosphatidylglycerol, n-C16:0) (periplasm)
   H2O + Phosphatidylglycerol (dihexadecanoyl, n-C16:0) → 2-Acyl-sn-glycero-3-phosphoglycerol (n-C16:0) + H+ + Hexadecanoate (n-C16:0)  (periplasm)
   Genes: pldA [b3821]

192. Phospholipase A2 (phosphatidylglycerol, n-C16:0) (periplasm)
   H2O + Phosphatidylglycerol (dihexadecanoyl, n-C16:0) → 1-Acyl-sn-glycero-3-phosphoglycerol (n-C16:0) + H+ + Hexadecanoate (n-C16:0)  (periplasm)
   Genes: pldA [b3821]

193. Lysophospholipase L1 (2-acylglycerophosphoglycerol, n-C16:0) (periplasm)
   1-Acyl-sn-glycero-3-phosphoglycerol (n-C16:0) + H2O → Glycerophosphoglycerol + H+ + Hexadecanoate (n-C16:0)  (periplasm)
   Genes: tesA [b0494]

194. cardiolipin synthase (periplasmic, n-C16:1)
   2 Phosphatidylglycerol (dihexadec-9-enoyl, n-C16:1) ⇌ cardiolipin (tetrahexadec-9-enoyl, n-C16:1) + Glycerol  (periplasm)
   Genes: clsA [b1249] or clsB [b0789]

195. cardiolipin hydrolase (periplasm, n-C16:1)
   cardiolipin (tetrahexadec-9-enoyl, n-C16:1) + H2O → H+ + 1,2-dihexadec-9-enoyl-sn-glycerol 3-phosphate + Phosphatidylglycerol (dihexadec-9-enoyl, n-C16:1)  (periplasm)

196. Phosphatidate phosphatase (periplasmic, n-C16:1)
   H2O + 1,2-dihexadec-9-enoyl-sn-glycerol 3-phosphate → 1,2-Diacyl-sn-glycerol (dihexadec-9-enoyl, n-C16:1) + Phosphate  (periplasm)
   Genes: pgpB [b1278]

197. Phospholipase A1 (phosphatidate, n-C16:1) (periplasm)
   H2O + 1,2-dihexadec-9-enoyl-sn-glycerol 3-phosphate → 2-hexadec-9-enoyl-sn-glycerol 3-phosphate + Hexadecenoate (n-C16:1)  (periplasm)
   Genes: pldA [b3821]

198. Phospholipase A2 (phosphatidate, n-C16:1) (periplasm)
   H2O + 1,2-dihexadec-9-enoyl-sn-glycerol 3-phosphate → 1-hexadec-9-enoyl-sn-glycerol 3-phosphate + H+ + Hexadecenoate (n-C16:1)  (periplasm)
   Genes: pldA [b3821]

199. Lysophospholipase L1 (2-acylglycerophosphotidate, n-C16:1) (periplasm)
   1-hexadec-9-enoyl-sn-glycerol 3-phosphate + H2O → Glycerol 3-phosphate + H+ + Hexadecenoate (n-C16:1)  (periplasm)
   Genes: tesA [b0494]

200. Phospholipase A1 (phosphatidylglycerol, n-C16:1) (periplasm)
   H2O + Phosphatidylglycerol (dihexadec-9-enoyl, n-C16:1) → 2-Acyl-sn-glycero-3-phosphoglycerol (n-C16:1) + H+ + Hexadecenoate (n-C16:1)  (periplasm)
   Genes: pldA [b3821]

201. Phospholipase A2 (phosphatidylglycerol, n-C16:1) (periplasm)
   H2O + Phosphatidylglycerol (dihexadec-9-enoyl, n-C16:1) → 1-Acyl-sn-glycero-3-phosphoglycerol (n-C16:1) + H+ + Hexadecenoate (n-C16:1)  (periplasm)
   Genes: pldA [b3821]

202. Lysophospholipase L1 (2-acylglycerophosphoglycerol, n-C16:1) (periplasm)
   1-Acyl-sn-glycero-3-phosphoglycerol (n-C16:1) + H2O → Glycerophosphoglycerol + H+ + Hexadecenoate (n-C16:1)  (periplasm)
   Genes: tesA [b0494]

203. cardiolipin synthase (periplasmic, n-C18:0)
   2 Phosphatidylglycerol (dioctadecanoyl, n-C18:0) ⇌ cardiolipin (tetraoctadecanoyl, n-C18:0) + Glycerol  (periplasm)
   Genes: clsB [b0789] or clsA [b1249]

204. cardiolipin hydrolase (periplasm, n-C18:0)
   cardiolipin (tetraoctadecanoyl, n-C18:0) + H2O → H+ + 1,2-dioctadecanoyl-sn-glycerol 3-phosphate + Phosphatidylglycerol (dioctadecanoyl, n-C18:0)  (periplasm)

205. Phosphatidate phosphatase (periplasmic, n-C18:0)
   H2O + 1,2-dioctadecanoyl-sn-glycerol 3-phosphate → 1,2-Diacyl-sn-glycerol (dioctadecanoyl, n-C18:0) + Phosphate  (periplasm)
   Genes: pgpB [b1278]

206. Phospholipase A1 (phosphatidate, n-C18:0) (periplasm), EC 3.1.1.32
   H2O + 1,2-dioctadecanoyl-sn-glycerol 3-phosphate → 2-octadecanoyl-sn-glycerol 3-phosphate + octadecanoate (n-C18:0)  (periplasm)
   Genes: pldA [b3821]

207. Phospholipase A2 (phosphatidate, n-C18:0) (periplasm), EC 3.1.1.4
   H2O + 1,2-dioctadecanoyl-sn-glycerol 3-phosphate → 1-octadecanoyl-sn-glycerol 3-phosphate + H+ + octadecanoate (n-C18:0)  (periplasm)
   Genes: pldA [b3821]

208. Lysophospholipase L1 (2-acylglycerophosphotidate, n-C18:0) (periplasm), EC 3.1.1.5
   1-octadecanoyl-sn-glycerol 3-phosphate + H2O → Glycerol 3-phosphate + H+ + octadecanoate (n-C18:0)  (periplasm)
   Genes: tesA [b0494]

209. Phospholipase A1 (phosphatidylglycerol, n-C18:0) (periplasm)
   H2O + Phosphatidylglycerol (dioctadecanoyl, n-C18:0) → 2-Acyl-sn-glycero-3-phosphoglycerol (n-C18:0) + H+ + octadecanoate (n-C18:0)  (periplasm)
   Genes: pldA [b3821]

210. Phospholipase A2 (phosphatidylglycerol, n-C18:0) (periplasm)
   H2O + Phosphatidylglycerol (dioctadecanoyl, n-C18:0) → 1-Acyl-sn-glycero-3-phosphoglycerol (n-C18:0) + H+ + octadecanoate (n-C18:0)  (periplasm)
   Genes: pldA [b3821]

211. Lysophospholipase L1 (2-acylglycerophosphoglycerol, n-C18:0) (periplasm)
   1-Acyl-sn-glycero-3-phosphoglycerol (n-C18:0) + H2O → Glycerophosphoglycerol + H+ + octadecanoate (n-C18:0)  (periplasm)
   Genes: tesA [b0494]

212. cardiolipin synthase (periplasmic, n-C18:1)
   2 Phosphatidylglycerol (dioctadec-11-enoyl, n-C18:1) ⇌ cardiolipin (tetraoctadec-11-enoyl, n-C18:1) + Glycerol  (periplasm)
   Genes: clsB [b0789] or clsA [b1249]

213. cardiolipin hydrolase (periplasm, n-C18:1)
   cardiolipin (tetraoctadec-11-enoyl, n-C18:1) + H2O → H+ + 1,2-dioctadec-11-enoyl-sn-glycerol 3-phosphate + Phosphatidylglycerol (dioctadec-11-enoyl, n-C18:1)  (periplasm)

214. Phosphatidate phosphatase (periplasmic, n-C18:1)
   H2O + 1,2-dioctadec-11-enoyl-sn-glycerol 3-phosphate → 1,2-Diacyl-sn-glycerol (dioctadec-11-enoyl, n-C18:1) + Phosphate  (periplasm)
   Genes: pgpB [b1278]

215. Phospholipase A1 (phosphatidate, n-C18:1) (periplasm)
   H2O + 1,2-dioctadec-11-enoyl-sn-glycerol 3-phosphate → 2-octadec-11-enoyl-sn-glycerol 3-phosphate + octadecenoate (n-C18:1)  (periplasm)
   Genes: pldA [b3821]

216. Phospholipase A2 (phosphatidate, n-C18:1) (periplasm)
   H2O + 1,2-dioctadec-11-enoyl-sn-glycerol 3-phosphate → 1-octadec-11-enoyl-sn-glycerol 3-phosphate + H+ + octadecenoate (n-C18:1)  (periplasm)
   Genes: pldA [b3821]

217. Lysophospholipase L1 (2-acylglycerophosphotidate, n-C18:1) (periplasm)
   1-octadec-11-enoyl-sn-glycerol 3-phosphate + H2O → Glycerol 3-phosphate + H+ + octadecenoate (n-C18:1)  (periplasm)
   Genes: tesA [b0494]

218. Phospholipase A1 (phosphatidylglycerol, n-C18:1) (periplasm)
   H2O + Phosphatidylglycerol (dioctadec-11-enoyl, n-C18:1) → 2-Acyl-sn-glycero-3-phosphoglycerol (n-C18:1) + H+ + octadecenoate (n-C18:1)  (periplasm)
   Genes: pldA [b3821]

219. Phospholipase A2 (phosphatidylglycerol, n-C18:1) (periplasm)
   H2O + Phosphatidylglycerol (dioctadec-11-enoyl, n-C18:1) → 1-Acyl-sn-glycero-3-phosphoglycerol (n-C18:1) + H+ + octadecenoate (n-C18:1)  (periplasm)
   Genes: pldA [b3821]

220. Lysophospholipase L1 (2-acylglycerophosphoglycerol, n-C18:1) (periplasm)
   1-Acyl-sn-glycero-3-phosphoglycerol (n-C18:1) + H2O → Glycerophosphoglycerol + H+ + octadecenoate (n-C18:1)  (periplasm)
   Genes: tesA [b0494]

221. phosphatidylglycerol phosphate phosphatase (periplasm, n-C14:0)
   H2O + Phosphatidylglycerophosphate (ditetradecanoyl, n-C14:0) → Phosphatidylglycerol (ditetradecanoyl, n-C14:0) + Phosphate  (periplasm)
   Genes: pgpA [b0418] or pgpB [b1278]

222. phosphatidylglycerol phosphate phosphatase (periplasm, n-C14:1)
   H2O + Phosphatidylglycerophosphate (ditetradec-7-enoyl, n-C14:1) → Phosphatidylglycerol (ditetradec-7-enoyl, n-C14:1) + Phosphate  (periplasm)
   Genes: pgpA [b0418] or pgpB [b1278]

223. phosphatidylglycerol phosphate phosphatase (periplasm, n-C16:0), EC 3.1.3.27
   H2O + Phosphatidylglycerophosphate (dihexadecanoyl, n-C16:0) → Phosphatidylglycerol (dihexadecanoyl, n-C16:0) + Phosphate  (periplasm)
   Genes: pgpA [b0418] or pgpB [b1278]

224. phosphatidylglycerol phosphate phosphatase (periplasm, n-C16:1), EC 3.1.3.27
   H2O + Phosphatidylglycerophosphate (dihexadec-9-enoyl, n-C16:1) → Phosphatidylglycerol (dihexadec-9-enoyl, n-C16:1) + Phosphate  (periplasm)
   Genes: pgpA [b0418] or pgpB [b1278]

225. phosphatidylglycerol phosphate phosphatase (periplasm, n-C18:0), EC 3.1.3.27
   H2O + Phosphatidylglycerophosphate (dioctadecanoyl, n-C18:0) → Phosphatidylglycerol (dioctadecanoyl, n-C18:0) + Phosphate  (periplasm)
   Genes: pgpA [b0418] or pgpB [b1278]

226. phosphatidylglycerol phosphate phosphatase (periplasm, n-C18:1), EC 3.1.3.27
   H2O + Phosphatidylglycerophosphate (dioctadec-11-enoyl, n-C18:1) → Phosphatidylglycerol (dioctadec-11-enoyl, n-C18:1) + Phosphate  (periplasm)
   Genes: pgpA [b0418] or pgpB [b1278]

227. Phospholipase A1 (phosphatidylethanolamine, n-C12:0) (periplasm)
   H2O + phosphatidylethanolamine (didodecanoyl, n-C12:0) → 2-Acyl-sn-glycero-3-phosphoethanolamine (n-C12:0) + Dodecanoate (n-C12:0) + H+  (periplasm)
   Genes: pldA [b3821]

228. Phospholipase A1 (phosphatidylethanolamine, n-C14:0) (periplasm)
   H2O + phosphatidylethanolamine (ditetradecanoyl, n-C14:0) → 2-Acyl-sn-glycero-3-phosphoethanolamine (n-C14:0) + H+ + tetradecanoate (n-C14:0)  (periplasm)
   Genes: pldA [b3821]

229. Phospholipase A1 (phosphatidylethanolamine, n-C14:1) (periplasm)
   H2O + phosphatidylethanolamine (ditetradec-7-enoyl, n-C14:1) → 2-Acyl-sn-glycero-3-phosphoethanolamine (n-C14:1) + H+ + tetradecenoate (n-C14:1)  (periplasm)
   Genes: pldA [b3821]

230. Phospholipase A1 (phosphatidylethanolamine, n-C16:0) (periplasm), EC 3.1.1.32
   H2O + phosphatidylethanolamine (dihexadecanoyl, n-C16:0) → 2-Acyl-sn-glycero-3-phosphoethanolamine (n-C16:0) + H+ + Hexadecanoate (n-C16:0)  (periplasm)
   Genes: pldA [b3821]

231. Phospholipase A1 (phosphatidylethanolamine, n-C16:1) (periplasm)
   H2O + phosphatidylethanolamine (dihexadec-9enoyl, n-C16:1) → 2-Acyl-sn-glycero-3-phosphoethanolamine (n-C16:1) + H+ + Hexadecenoate (n-C16:1)  (periplasm)
   Genes: pldA [b3821]

232. Phospholipase A1 (phosphatidylethanolamine, n-C18:0) (periplasm), EC 3.1.1.32
   H2O + phosphatidylethanolamine (dioctadecanoyl, n-C18:0) → 2-Acyl-sn-glycero-3-phosphoethanolamine (n-C18:0) + H+ + octadecanoate (n-C18:0)  (periplasm)
   Genes: pldA [b3821]

233. Phospholipase A1 (phosphatidylethanolamine, n-C18:1) (periplasm)
   H2O + phosphatidylethanolamine (dioctadec-11-enoyl, n-C18:1) → 2-Acyl-sn-glycero-3-phosphoethanolamine (n-C18:1) + H+ + octadecenoate (n-C18:1)  (periplasm)
   Genes: pldA [b3821]

234. Phospholipase A2 (phosphatidylethanolamine, n-C12:0) (periplasm)
   H2O + phosphatidylethanolamine (didodecanoyl, n-C12:0) → 1-Acyl-sn-glycero-3-phosphoethanolamine (n-C12:0) + Dodecanoate (n-C12:0) + H+  (periplasm)
   Genes: pldA [b3821]

235. Lysophospholipase L1 (2-acylglycerophosphoethanolamine, n-C12:0) (periplasm)
   1-Acyl-sn-glycero-3-phosphoethanolamine (n-C12:0) + H2O → Dodecanoate (n-C12:0) + sn-Glycero-3-phosphoethanolamine + H+  (periplasm)
   Genes: tesA [b0494]

236. Glycerophosphodiester phosphodiesterase (Glycerophosphoethanolamine), EC 3.1.4.2, 3.1.4.46
   sn-Glycero-3-phosphoethanolamine + H2O → Ethanolamine + Glycerol 3-phosphate + H+  (periplasm)
   Genes: glpQ [b2239]

237. Phospholipase A2 (phosphatidylethanolamine, n-C14:0) (periplasm)
   H2O + phosphatidylethanolamine (ditetradecanoyl, n-C14:0) → 1-Acyl-sn-glycero-3-phosphoethanolamine (n-C14:0) + H+ + tetradecanoate (n-C14:0)  (periplasm)
   Genes: pldA [b3821]

238. Lysophospholipase L1 (2-acylglycerophosphoethanolamine, n-C14:0) (periplasm)
   1-Acyl-sn-glycero-3-phosphoethanolamine (n-C14:0) + H2O → sn-Glycero-3-phosphoethanolamine + H+ + tetradecanoate (n-C14:0)  (periplasm)
   Genes: tesA [b0494]

239. Phospholipase A2 (phosphatidylethanolamine, n-C14:1) (periplasm)
   H2O + phosphatidylethanolamine (ditetradec-7-enoyl, n-C14:1) → 1-Acyl-sn-glycero-3-phosphoethanolamine (n-C14:1) + H+ + tetradecenoate (n-C14:1)  (periplasm)
   Genes: pldA [b3821]

240. Lysophospholipase L1 (2-acylglycerophosphoethanolamine, n-C14:1) (periplasm)
   1-Acyl-sn-glycero-3-phosphoethanolamine (n-C14:1) + H2O → sn-Glycero-3-phosphoethanolamine + H+ + tetradecenoate (n-C14:1)  (periplasm)
   Genes: tesA [b0494]

241. Phospholipase A2 (phosphatidylethanolamine, n-C16:0) (periplasm)
   H2O + phosphatidylethanolamine (dihexadecanoyl, n-C16:0) → 1-Acyl-sn-glycero-3-phosphoethanolamine (n-C16:0) + H+ + Hexadecanoate (n-C16:0)  (periplasm)
   Genes: pldA [b3821]

242. Lysophospholipase L1 (2-acylglycerophosphoethanolamine, n-C16:0) (periplasm)
   1-Acyl-sn-glycero-3-phosphoethanolamine (n-C16:0) + H2O → sn-Glycero-3-phosphoethanolamine + H+ + Hexadecanoate (n-C16:0)  (periplasm)
   Genes: tesA [b0494]

243. Phospholipase A2 (phosphatidylethanolamine, n-C16:1) (periplasm)
   H2O + phosphatidylethanolamine (dihexadec-9enoyl, n-C16:1) → 1-Acyl-sn-glycero-3-phosphoethanolamine (n-C16:1) + H+ + Hexadecenoate (n-C16:1)  (periplasm)
   Genes: pldA [b3821]

244. Lysophospholipase L1 (2-acylglycerophosphoethanolamine, n-C16:1) (periplasm)
   1-Acyl-sn-glycero-3-phosphoethanolamine (n-C16:1) + H2O → sn-Glycero-3-phosphoethanolamine + H+ + Hexadecenoate (n-C16:1)  (periplasm)
   Genes: tesA [b0494]

245. Phospholipase A2 (phosphatidylethanolamine, n-C18:0) (periplasm)
   H2O + phosphatidylethanolamine (dioctadecanoyl, n-C18:0) → 1-Acyl-sn-glycero-3-phosphoethanolamine (n-C18:0) + H+ + octadecanoate (n-C18:0)  (periplasm)
   Genes: pldA [b3821]

246. Lysophospholipase L1 (2-acylglycerophosphoethanolamine, n-C18:0) (periplasm)
   1-Acyl-sn-glycero-3-phosphoethanolamine (n-C18:0) + H2O → sn-Glycero-3-phosphoethanolamine + H+ + octadecanoate (n-C18:0)  (periplasm)
   Genes: tesA [b0494]

247. Phospholipase A2 (phosphatidylethanolamine, n-C18:1) (periplasm)
   H2O + phosphatidylethanolamine (dioctadec-11-enoyl, n-C18:1) → 1-Acyl-sn-glycero-3-phosphoethanolamine (n-C18:1) + H+ + octadecenoate (n-C18:1)  (periplasm)
   Genes: pldA [b3821]

248. Lysophospholipase L1 (2-acylglycerophosphoethanolamine, n-C18:1) (periplasm)
   1-Acyl-sn-glycero-3-phosphoethanolamine (n-C18:1) + H2O → sn-Glycero-3-phosphoethanolamine + H+ + octadecenoate (n-C18:1)  (periplasm)
   Genes: tesA [b0494]